One subsystem of Burkholderia.gladioli_7_model (LanCong07/maize), a genome-scale metabolic model of Burkholderia gladioli: 4 reactions and 2 genes.
The model file names no subsystems; reactions are grouped by the subsystem or pathway that their identifiers have in BiGG, VMH, KEGG or MetaCyc, so a group may be only a fragment of its pathway.

- L 2 Aminoadipate 6 semialdehyde + H2O + NAD+ → L 2 Aminoadipate + 2 H+ + NADH in the cytosol. L-aminoadipate-semialdehyde dehydrogenase (NADH) (EC 1.2.1.31), encoded by bin2_fa_23. Rhea 12308, 12309; KEGG R03102; MetaNetX MNXR95158.
- 2 Oxoadipate + L-Glutamate ⇌ L 2 Aminoadipate + 2-Oxoglutarate in the cytosol. 2 aminoadipate transaminase (EC 2.6.1.39), no gene assigned. Rhea 12601, 12602; KEGG R01939; MetaNetX MNXR95160.
- S-Glutaryldihydrolipoamide + CoA ⇌ Dihydrolipoamide + Glutaryl-CoA mitochondria in the cytosol. Glutaryl CoAdihydrolipoamide S succinyltransferase (EC 2.3.1.61), encoded by bin2_fa_50. MetaNetX MNXR100213.
- L-Lysine ⇌ D-Lysine in the cytosol. Lysine racemase (EC 5.1.1.5, 5.1.1.9), no gene assigned. Rhea 22864, 22865; KEGG R00460; MetaNetX MNXR101263.

Subsystem: Lysine metabolism